Fatty acid biosynthesis (unsaturated) in Homo sapiens
Subsystem of Generic genome-scale metabolic model of Homo sapiens (QuantitativeBiology/ai-hackathon-humangem), a genome-scale metabolic model of Homo sapiens. It holds 32 reactions and 15 genes.

1. very-long-chain 3-oxoacyl-CoA synthase (malonyl-CoA), EC 2.3.1.199
   H+ + malonyl-CoA + oleoyl-CoA => 3-oxo-11-cis-eicosenoyl-CoA + CO2 + CoA  (cytosol)
   Genes: ELOVL5 or ELOVL1 or ELOVL4 or ELOVL3 or ELOVL7 or ELOVL6 or ELOVL2
   Evidence: PMID 10970790
   Rhea 36511; MetaNetX MNXR103830

2. hydroxysteroid 17-beta dehydrogenase (3-oxo-11-cis-eicosenoyl-CoA), EC 1.1.1.330
   3-oxo-11-cis-eicosenoyl-CoA + H+ + NADPH => 3(S)-hydroxy-11-cis-eicosenoyl-CoA + NADP+  (cytosol)
   Genes: HSD17B12
   Evidence: PMID 10970790
   MetaNetX MNXR103833

3. very-long-chain (3R)-3-hydroxyacyl-CoA dehydratase, EC 4.2.1.134
   3(S)-hydroxy-11-cis-eicosenoyl-CoA => H2O + trans,cis-2,11-eicosadienoyl-CoA  (cytosol)
   Genes: HACD3 or HIGD2A or HACD1 or HACD4 or HACD2
   Evidence: PMID 10970790
   MetaNetX MNXR103834

4. very-long-chain enoyl-CoA reductase (trans,cis-2,11-eicosadienoyl-CoA), EC 1.3.1.93
   H+ + NADPH + trans,cis-2,11-eicosadienoyl-CoA => (11Z)-eicosenoyl-CoA + NADP+  (cytosol)
   Genes: TECR or TECRL
   Evidence: PMID 10970790
   MetaNetX MNXR103835

5. very-long-chain 3-oxoacyl-CoA synthase ((11Z)-eicosenoyl-CoA), EC 2.3.1.199
   (11Z)-eicosenoyl-CoA + H+ + malonyl-CoA => 3-oxo-13cis-docosenoyl-CoA + CO2 + CoA  (cytosol)
   Genes: ELOVL5 or ELOVL1 or ELOVL4 or ELOVL3 or ELOVL7 or ELOVL6 or ELOVL2
   Evidence: PMID 10970790
   MetaNetX MNXR103831

6. hydroxysteroid 17-beta dehydrogenase (3-oxo-13cis-docosenoyl-CoA), EC 1.1.1.330
   3-oxo-13cis-docosenoyl-CoA + H+ + NADPH => 3(S)-hydroxy-13-cis-docosenoyl-CoA + NADP+  (cytosol)
   Genes: HSD17B12
   Evidence: PMID 10970790
   MetaNetX MNXR103836

7. very-long-chain (3R)-3-hydroxyacyl-CoA dehydratase, EC 4.2.1.134
   3(S)-hydroxy-13-cis-docosenoyl-CoA => H2O + trans,cis-2,13-docosadienoyl-CoA  (cytosol)
   Genes: HACD3 or HIGD2A or HACD1 or HACD4 or HACD2
   Evidence: PMID 10970790
   MetaNetX MNXR103837

8. very-long-chain enoyl-CoA reductase (trans,cis-2,13-docosadienoyl-CoA), EC 1.3.1.93
   H+ + NADPH + trans,cis-2,13-docosadienoyl-CoA => (13Z)-docosenoyl-CoA + NADP+  (cytosol)
   Genes: TECR or TECRL
   Evidence: PMID 10970790
   MetaNetX MNXR103838

9. very-long-chain 3-oxoacyl-CoA synthase ((13Z)-docosenoyl-CoA), EC 2.3.1.199
   (13Z)-docosenoyl-CoA + H+ + malonyl-CoA => 3-oxo-cis-15-tetracosaenoyl-CoA + CO2 + CoA  (cytosol)
   Genes: ELOVL5 or ELOVL1 or ELOVL4 or ELOVL3 or ELOVL7 or ELOVL6 or ELOVL2
   Evidence: PMID 10970790
   MetaNetX MNXR103832

10. hydroxysteroid 17-beta dehydrogenase (3-oxo-cis-15-tetracosaenoyl-CoA), EC 1.1.1.330
   3-oxo-cis-15-tetracosaenoyl-CoA + H+ + NADPH => 3(S)-hydroxy-cis-15-tetracosaenoyl-CoA + NADP+  (cytosol)
   Genes: HSD17B12
   Evidence: PMID 10970790
   MetaNetX MNXR103840

11. very-long-chain (3R)-3-hydroxyacyl-CoA dehydratase (3(S)-hydroxy-cis-15...), EC 4.2.1.134
   3(S)-hydroxy-cis-15-tetracosaenoyl-CoA => H2O + trans,cis-2,15-tetracosadienoyl-CoA  (cytosol)
   Genes: HACD3 or HIGD2A or HACD1 or HACD4 or HACD2
   Evidence: PMID 10970790
   MetaNetX MNXR103841

12. very-long-chain enoyl-CoA reductase (trans,cis-2,15-tetracosadienoyl-CoA), EC 1.3.1.93
   H+ + NADPH + trans,cis-2,15-tetracosadienoyl-CoA => (15Z)-tetracosenoyl-CoA + NADP+  (cytosol)
   Genes: TECR or TECRL
   Evidence: PMID 10970790
   MetaNetX MNXR103842

13. very-long-chain 3-oxoacyl-CoA synthase ((15Z)-tetracosenoyl-CoA), EC 2.3.1.199
   (15Z)-tetracosenoyl-CoA + H+ + malonyl-CoA => 3-oxo-hexacosenoyl-CoA + CO2 + CoA  (cytosol)
   Genes: ELOVL5 or ELOVL1 or ELOVL4 or ELOVL3 or ELOVL7 or ELOVL6 or ELOVL2
   Evidence: PMID 10970790
   MetaNetX MNXR205349

14. hydroxysteroid 17-beta dehydrogenase (3-oxo-hexacosenoyl-CoA), EC 1.1.1.330
   3-oxo-hexacosenoyl-CoA + H+ + NADPH => 3(S)-hydroxy-hexacosenoyl-CoA + NADP+  (cytosol)
   Genes: HSD17B12
   Evidence: PMID 10970790

15. very-long-chain (3R)-3-hydroxyacyl-CoA dehydratase, EC 4.2.1.134
   3(S)-hydroxy-hexacosenoyl-CoA => H2O + trans,cis-2,17-hexacosadienoyl-CoA  (cytosol)
   Genes: HACD3 or HIGD2A or HACD1 or HACD4 or HACD2
   Evidence: PMID 10970790

16. very-long-chain enoyl-CoA reductase (trans,cis-2,17-hexacosadienoyl-CoA), EC 1.3.1.93
   H+ + NADPH + trans,cis-2,17-hexacosadienoyl-CoA => hexacosenoyl-CoA + NADP+  (cytosol)
   Genes: TECR or TECRL
   Evidence: PMID 10970790

17. very-long-chain 3-oxoacyl-CoA synthase (cis-vaccenoyl-CoA), EC 2.3.1.199
   cis-vaccenoyl-CoA + H+ + malonyl-CoA => 3-oxo-13-cis-eicosenoyl-CoA + CO2 + CoA  (cytosol)
   Genes: ELOVL5 or ELOVL1 or ELOVL4 or ELOVL3 or ELOVL7 or ELOVL6 or ELOVL2
   Evidence: PMID 10970790
   MetaNetX MNXR158500

18. hydroxysteroid 17-beta dehydrogenase (3-oxo-13-cis-eicosenoyl-CoA), EC 1.1.1.330
   3-oxo-13-cis-eicosenoyl-CoA + H+ + NADPH => 3(S)-hydroxy-13-cis-eicosenoyl-CoA + NADP+  (cytosol)
   Genes: HSD17B12
   Evidence: PMID 10970790

19. very-long-chain (3R)-3-hydroxyacyl-CoA dehydratase, EC 4.2.1.134
   3(S)-hydroxy-13-cis-eicosenoyl-CoA => H2O + trans,cis-2,13-eicosadienoyl-CoA  (cytosol)
   Genes: HACD3 or HIGD2A or HACD1 or HACD4 or HACD2
   Evidence: PMID 10970790

20. very-long-chain enoyl-CoA reductase (trans,cis-2,13-eicosadienoyl-CoA), EC 1.3.1.93
   H+ + NADPH + trans,cis-2,13-eicosadienoyl-CoA => (13Z)-eicosenoyl-CoA + NADP+  (cytosol)
   Genes: TECR or TECRL
   Evidence: PMID 10970790
   Rhea 39703; MetaNetX MNXR158503

21. very-long-chain 3-oxoacyl-CoA synthase ((7Z)-octadecenoyl-CoA), EC 2.3.1.199
   (7Z)-octadecenoyl-CoA + H+ + malonyl-CoA => 3-oxo-9-cis-eicosenoyl-CoA + CO2 + CoA  (cytosol)
   Genes: ELOVL5 or ELOVL1 or ELOVL4 or ELOVL3 or ELOVL7 or ELOVL6 or ELOVL2
   Evidence: PMID 10970790
   MetaNetX MNXR158504

22. hydroxysteroid 17-beta dehydrogenase (3-oxo-9-cis-eicosenoyl-CoA), EC 1.1.1.330
   3-oxo-9-cis-eicosenoyl-CoA + H+ + NADPH => 3(S)-hydroxy-9-cis-eicosenoyl-CoA + NADP+  (cytosol)
   Genes: HSD17B12
   Evidence: PMID 10970790
   MetaNetX MNXR158505

23. very-long-chain (3R)-3-hydroxyacyl-CoA dehydratase, EC 4.2.1.134
   3(S)-hydroxy-9-cis-eicosenoyl-CoA => H2O + trans,cis-2,9-eicosadienoyl-CoA  (cytosol)
   Genes: HACD3 or HIGD2A or HACD1 or HACD4 or HACD2
   Evidence: PMID 10970790

24. very-long-chain enoyl-CoA reductase (trans,cis-2,9-eicosadienoyl-CoA), EC 1.3.1.93
   H+ + NADPH + trans,cis-2,9-eicosadienoyl-CoA => 9-eicosenoyl-CoA + NADP+  (cytosol)
   Genes: TECR or TECRL
   Evidence: PMID 10970790

25. very-long-chain 3-oxoacyl-CoA synthase (9-eicosenoyl-CoA), EC 2.3.1.199
   9-eicosenoyl-CoA + H+ + malonyl-CoA => 3-oxo-11cis-docosenoyl-CoA + CO2 + CoA  (cytosol)
   Genes: ELOVL5 or ELOVL1 or ELOVL4 or ELOVL3 or ELOVL7 or ELOVL6 or ELOVL2
   Evidence: PMID 10970790

26. hydroxysteroid 17-beta dehydrogenase (3-oxo-11cis-docosenoyl-CoA), EC 1.1.1.330
   3-oxo-11cis-docosenoyl-CoA + H+ + NADPH => 3(S)-hydroxy-11-cis-docosenoyl-CoA + NADP+  (cytosol)
   Genes: HSD17B12
   Evidence: PMID 10970790
   MetaNetX MNXR158509

27. very-long-chain (3R)-3-hydroxyacyl-CoA dehydratase, EC 4.2.1.134
   3(S)-hydroxy-11-cis-docosenoyl-CoA => H2O + trans,cis-2,11-docosadienoyl-CoA  (cytosol)
   Genes: HACD3 or HIGD2A or HACD1 or HACD4 or HACD2
   Evidence: PMID 10970790
   MetaNetX MNXR158510

28. very-long-chain enoyl-CoA reductase (trans,cis-2,11-docosadienoyl-CoA), EC 1.3.1.93
   H+ + NADPH + trans,cis-2,11-docosadienoyl-CoA => (11Z)-docosenoyl-CoA + NADP+  (cytosol)
   Genes: TECR or TECRL
   Evidence: PMID 10970790
   MetaNetX MNXR158511

29. very-long-chain 3-oxoacyl-CoA synthase ((6Z,9Z)-octadecadienoyl-CoA), EC 2.3.1.199
   (6Z,9Z)-octadecadienoyl-CoA + H+ + malonyl-CoA => 3-oxo-eicosadienoyl-CoA + CO2 + CoA  (cytosol)
   Genes: ELOVL5 or ELOVL1 or ELOVL4 or ELOVL3 or ELOVL7 or ELOVL6 or ELOVL2
   Evidence: PMID 10970790

30. hydroxysteroid 17-beta dehydrogenase (3-oxo-eicosadienoyl-CoA), EC 1.1.1.330
   3-oxo-eicosadienoyl-CoA + H+ + NADPH => 3(S)-hydroxy-3-oxo-eicosadienoyl-CoA + NADP+  (cytosol)
   Genes: HSD17B12
   Evidence: PMID 10970790

31. very-long-chain (3R)-3-hydroxyacyl-CoA dehydratase, EC 4.2.1.134
   3(S)-hydroxy-3-oxo-eicosadienoyl-CoA => H2O + trans,cis-2,8,11-eicosatrienoyl-CoA  (cytosol)
   Genes: HACD3 or HIGD2A or HACD1 or HACD4 or HACD2
   Evidence: PMID 10970790

32. very-long-chain enoyl-CoA reductase (trans,cis-2,8,11-eicosatrienoyl-CoA), EC 1.3.1.93
   H+ + NADPH + trans,cis-2,8,11-eicosatrienoyl-CoA => (8Z,11Z)-eicosadienoyl-CoA + NADP+  (cytosol)
   Genes: TECR or TECRL
   Evidence: PMID 10970790

Genes: ELOVL5, ELOVL1, ELOVL4, ELOVL3, ELOVL7, ELOVL6, ELOVL2, HSD17B12, HACD3, HIGD2A, HACD1, HACD4, HACD2, TECR, TECRL